SRR9222312.asm1 (Gibbons-Lab/2021_microbiome_course_data): Glycerophospholipid metabolism
Organism: an organism or community that the file does not name
95 reactions and 14 genes.
The model file names no subsystems; reactions are grouped by the subsystem or pathway that their identifiers have in BiGG, VMH, KEGG or MetaCyc, so a group may be only a fragment of its pathway.

- 2-Acyl-sn-glycero-3-phosphoethanolamine (n-C14:0) + ATP + Tetradecanoate (n-C14:0) -> AMP + Phosphatidylethanolamine (ditetradecanoyl, n-C14:0) + Diphosphate in the cytosol. 2-acyl-glycerophospho-ethanolamine acyltransferase (n-C14:0), encoded by k141_21_44. MetaNetX MNXR94758.
- 2-Acyl-sn-glycero-3-phosphoethanolamine (n-C16:0) + ATP + Hexadecanoate (n-C16:0) -> AMP + Phosphatidylethanolamine (dihexadecanoyl, n-C16:0) + Diphosphate in the cytosol. 2-acyl-glycerophospho-ethanolamine acyltransferase (n-C16:0) (EC 2.3.1.40), encoded by k141_21_44. MetaNetX MNXR94760.
- 2-Acyl-sn-glycero-3-phosphoethanolamine (n-C18:0) + ATP + Octadecanoate (n-C18:0) -> AMP + Phosphatidylethanolamine (dioctadecanoyl, n-C18:0) + Diphosphate in the cytosol. 2-acyl-glycerophospho-ethanolamine acyltransferase (n-C18:0) (EC 2.3.1.40), encoded by k141_21_44. MetaNetX MNXR94762.
- 2-Acyl-sn-glycero-3-phosphoethanolamine (n-C18:1) + ATP + Octadecenoate (n-C18:1) -> AMP + Phosphatidylethanolamine (dioctadec-11-enoyl, n-C18:1) + Diphosphate in the cytosol. 2-acyl-glycerophospho-ethanolamine acyltransferase (n-C18:1), encoded by k141_21_44. MetaNetX MNXR94763.
- Dodecanoyl-ACP (n-C12:0ACP) + H+ + Phosphate -> Acyl carrier protein + Dodecanoly-phosphate (n-C12:0) in the cytosol. Acyl-(acyl carrier protein):phosphate acyltransferase (C12:0), encoded by k141_5_7 or (k141_5_7 and k141_5_8). MetaNetX MNXR95395.
- Dodecanoly-phosphate (n-C12:0) + Glycerol 3-phosphate -> 1-dodecanoyl-sn-glycerol 3-phosphate + H+ + Phosphate in the cytosol. Acyl-phosphate:glycerol-3-phosphate acyltransferase (C12:0), encoded by k141_27_295. MetaNetX MNXR95869.
- 1-dodecanoyl-sn-glycerol 3-phosphate + Dodecanoyl-ACP (n-C12:0ACP) -> Acyl carrier protein + 1,2-didodecanoyl-sn-glycerol 3-phosphate in the cytosol. 1-tetradecanoyl-sn-glycerol 3-phosphate O-acyltransferase (n-C12:0) (EC 2.3.1.51), no gene assigned. MetaNetX MNXR95558.
- CTP + H+ + 1,2-didodecanoyl-sn-glycerol 3-phosphate -> CDP-1,2-didodecanoylglycerol + Diphosphate in the cytosol. CDP-diacylglycerol synthetase (n-C12:0) (EC 2.7.7.41), encoded by k141_25_148. MetaNetX MNXR97154.
- CDP-1,2-didodecanoylglycerol + Glycerol 3-phosphate -> CMP + H+ + Phosphatidylglycerophosphate (didodecanoyl, n-C12:0) in the cytosol. Phosphatidylglycerol synthase (n-C12:0) (EC 2.7.8.5), encoded by k141_28_176. MetaNetX MNXR102589.
- Dodecanoly-phosphate (n-C12:0) + H2O -> Dodecanoate (n-C12:0) + 2 H+ + Phosphate in the cytosol. Acylphosphatase (C12:0), encoded by k141_25_103. MetaNetX MNXR95876.
- 2-Acyl-sn-glycero-3-phosphoethanolamine (n-C12:0) + ATP + Dodecanoate (n-C12:0) -> AMP + Phosphatidylethanolamine (didodecanoyl, n-C12:0) + Diphosphate in the cytosol. 2-acyl-glycerophospho-ethanolamine acyltransferase (n-C12:0), encoded by k141_21_44. MetaNetX MNXR94757.
- 2-Acyl-sn-glycero-3-phosphoglycerol (n-C12:0) + ATP + Dodecanoate (n-C12:0) -> AMP + Phosphatidylglycerol (didodecanoyl, n-C12:0) + Diphosphate in the cytosol. 2-acyl-glycerophospho-glycerol acyltransferase (n-C12:0), encoded by k141_21_44. MetaNetX MNXR94771.
- H+ + Phosphate + Cis-tetradec-7-enoyl-[acyl-carrier protein] (n-C14:1) -> Acyl carrier protein + Tetradecanoyl-phosphate (n-C14:1) in the cytosol. Acyl-(acyl carrier protein):phosphate acyltransferase (C14:1), encoded by k141_5_7 or (k141_5_7 and k141_5_8). MetaNetX MNXR95397.
- Glycerol 3-phosphate + Tetradecanoyl-phosphate (n-C14:1) -> 1-tetradec-7-enoyl-sn-glycerol 3-phosphate + H+ + Phosphate in the cytosol. Acyl-phosphate:glycerol-3-phosphate acyltransferase (C14:1), encoded by k141_27_295. MetaNetX MNXR95871.
- 1-tetradec-7-enoyl-sn-glycerol 3-phosphate + Cis-tetradec-7-enoyl-[acyl-carrier protein] (n-C14:1) -> Acyl carrier protein + 1,2-ditetradec-7-enoyl-sn-glycerol 3-phosphate in the cytosol. 1-tetradec-7-enoyl-sn-glycerol 3-phosphate O-acyltransferase (n-C14:1) (EC 2.3.1.51), no gene assigned. MetaNetX MNXR95560.
- CTP + H+ + 1,2-ditetradec-7-enoyl-sn-glycerol 3-phosphate -> CDP-1,2-ditetradec-7-enoylglycerol + Diphosphate in the cytosol. CDP-diacylglycerol synthetase (n-C14:1) (EC 2.7.7.41), encoded by k141_25_148. MetaNetX MNXR97156.
- CDP-1,2-ditetradec-7-enoylglycerol + Glycerol 3-phosphate -> CMP + H+ + Phosphatidylglycerophosphate (ditetradec-7-enoyl, n-C14:1) in the cytosol. Phosphatidylglycerol synthase (n-C14:1), encoded by k141_28_176. MetaNetX MNXR102591.
- H2O + Tetradecanoyl-phosphate (n-C14:1) -> 2 H+ + Phosphate + Tetradecenoate (n-C14:1) in the cytosol. Acylphosphatase (C14:1), encoded by k141_25_103. MetaNetX MNXR95878.
- 2-Acyl-sn-glycero-3-phosphoethanolamine (n-C14:1) + ATP + Tetradecenoate (n-C14:1) -> AMP + Phosphatidylethanolamine (ditetradec-7-enoyl, n-C14:1) + Diphosphate in the cytosol. 2-acyl-glycerophospho-ethanolamine acyltransferase (n-C14:1), encoded by k141_21_44. MetaNetX MNXR94759.
- 2-Acyl-sn-glycero-3-phosphoglycerol (n-C14:1) + ATP + Tetradecenoate (n-C14:1) -> AMP + Phosphatidylglycerol (ditetradec-7-enoyl, n-C14:1) + Diphosphate in the cytosol. 2-acyl-glycerophospho-glycerol acyltransferase (n-C14:1), encoded by k141_21_44. MetaNetX MNXR94773.
- H+ + Cis-hexadec-9-enoyl-[acyl-carrier protein] (n-C16:1) + Phosphate -> Acyl carrier protein + Hexadecanoyl-phosphate (n-C16:1) in the cytosol. Acyl-(acyl carrier protein):phosphate acyltransferase (C16:1), encoded by k141_5_7 or (k141_5_7 and k141_5_8). MetaNetX MNXR95399.
- Glycerol 3-phosphate + Hexadecanoyl-phosphate (n-C16:1) -> 1-hexadec-9-enoyl-sn-glycerol 3-phosphate + H+ + Phosphate in the cytosol. Acyl-phosphate:glycerol-3-phosphate acyltransferase (C16:1), encoded by k141_27_295. MetaNetX MNXR95873.
- 1-hexadec-9-enoyl-sn-glycerol 3-phosphate + Cis-hexadec-9-enoyl-[acyl-carrier protein] (n-C16:1) -> Acyl carrier protein + 1,2-dihexadec-9-enoyl-sn-glycerol 3-phosphate in the cytosol. 1-hexadec-7-enoyl-sn-glycerol 3-phosphate O-acyltransferase (n-C16:1) (EC 2.3.1.51), no gene assigned. MetaNetX MNXR95564.
- CTP + H+ + 1,2-dihexadec-9-enoyl-sn-glycerol 3-phosphate -> CDP-1,2-dihexadec-9-enoylglycerol + Diphosphate in the cytosol. CDP-diacylglycerol synthetase (n-C16:1) (EC 2.7.7.41), encoded by k141_25_148. MetaNetX MNXR97159.
- CDP-1,2-dihexadec-9-enoylglycerol + Glycerol 3-phosphate -> CMP + H+ + Phosphatidylglycerophosphate (dihexadec-9-enoyl, n-C16:1) in the cytosol. Phosphatidylglycerol synthase (n-C16:1) (EC 2.7.8.5), encoded by k141_28_176. MetaNetX MNXR102594.
- H2O + Phosphatidylglycerophosphate (dihexadec-9-enoyl, n-C16:1) -> Phosphatidylglycerol (dihexadec-9-enoyl, n-C16:1) + Phosphate in the cytosol. Phosphatidylglycerol phosphate phosphatase (n-C16:1) (EC 3.1.3.27), no gene assigned. MetaNetX MNXR102565.
- H2O + Hexadecanoyl-phosphate (n-C16:1) -> 2 H+ + Hexadecenoate (n-C16:1) + Phosphate in the cytosol. Acylphosphatase (C16:1), encoded by k141_25_103. MetaNetX MNXR95880.
- 2-Acyl-sn-glycero-3-phosphoethanolamine (n-C16:1) + ATP + Hexadecenoate (n-C16:1) -> AMP + Phosphatidylethanolamine (dihexadec-9enoyl, n-C16:1) + Diphosphate in the cytosol. 2-acyl-glycerophospho-ethanolamine acyltransferase (n-C16:1), encoded by k141_21_44. MetaNetX MNXR94761.
- Acetol cytosol + H+ + NADH -> (R)-Propane-1,2-diol + NAD+ in the cytosol. Aldose reductase (acetol), encoded by k141_18_120. MetaNetX MNXR95790.
- 1,2-Diacyl-sn-glycerol (didodecanoyl, n-C12:0) + ATP -> ADP + H+ + 1,2-didodecanoyl-sn-glycerol 3-phosphate in the cytosol. Diacylglycerol kinase (n-C12:0), encoded by k141_27_265. MetaNetX MNXR97091.
- 1,2-Diacyl-sn-glycerol (ditetradecanoyl, n-C14:0) + ATP -> ADP + H+ + 1,2-ditetradecanoyl-sn-glycerol 3-phosphate in the cytosol. Diacylglycerol kinase (n-C14:0), encoded by k141_27_265. MetaNetX MNXR97092.
- CTP + H+ + 1,2-ditetradecanoyl-sn-glycerol 3-phosphate -> CDP-1,2-ditetradecanoylglycerol + Diphosphate in the cytosol. CDP-diacylglycerol synthetase (n-C14:0) (EC 2.7.7.41), encoded by k141_25_148. MetaNetX MNXR97155.
- CDP-1,2-ditetradecanoylglycerol + Glycerol 3-phosphate -> CMP + H+ + Phosphatidylglycerophosphate (ditetradecanoyl, n-C14:0) in the cytosol. Phosphatidylglycerol synthase (n-C14:0), encoded by k141_28_176. MetaNetX MNXR102590.
- H2O + Phosphatidylglycerophosphate (ditetradecanoyl, n-C14:0) -> Phosphatidylglycerol (ditetradecanoyl, n-C14:0) + Phosphate in the cytosol. Phosphatidylglycerol phosphate phosphatase (n-C14:0), no gene assigned. MetaNetX MNXR102561.
- 1,2-Diacyl-sn-glycerol (dihexadecanoyl, n-C16:0) + ATP -> ADP + H+ + 1,2-dihexadecanoyl-sn-glycerol 3-phosphate in the cytosol. Diacylglycerol kinase (n-C16:0) (EC 2.7.1.107), encoded by k141_27_265. MetaNetX MNXR97094.
- CTP + H+ + 1,2-dihexadecanoyl-sn-glycerol 3-phosphate -> CDP-1,2-dihexadecanoylglycerol + Diphosphate in the cytosol. CDP-diacylglycerol synthetase (n-C16:0) (EC 2.7.7.41), encoded by k141_25_148. MetaNetX MNXR97157.
- CDP-1,2-dihexadecanoylglycerol + Phosphatidylglycerol (dihexadecanoyl, n-C16:0) <-> Cardiolipin (tetrahexadecanoyl, n-C16:0) + CMP + H+ in the cytosol. CLS, no gene assigned.
- 2 Phosphatidylglycerol (dihexadecanoyl, n-C16:0) <-> Cardiolipin (tetrahexadecanoyl, n-C16:0) + Glycerol in the cytosol. Cardiolipin synthase (n-C16:0), encoded by k141_21_2. MetaNetX MNXR96784.
- CDP-1,2-dihexadecanoylglycerol + Glycerol 3-phosphate -> CMP + H+ + Phosphatidylglycerophosphate (dihexadecanoyl, n-C16:0) in the cytosol. Phosphatidylglycerol synthase (n-C16:0) (EC 2.7.8.5), encoded by k141_28_176. MetaNetX MNXR102592.
- H2O + Phosphatidylglycerophosphate (dihexadecanoyl, n-C16:0) -> Phosphatidylglycerol (dihexadecanoyl, n-C16:0) + Phosphate in the cytosol. Phosphatidylglycerol phosphate phosphatase (n-C16:0) (EC 3.1.3.27), encoded by k141_25_133 or k141_25_83. MetaNetX MNXR102563.
- 1,2-Diacyl-sn-glycerol (dihexadec-9-enoyl, n-C16:1) + ATP -> ADP + H+ + 1,2-dihexadec-9-enoyl-sn-glycerol 3-phosphate in the cytosol. Diacylglycerol kinase (n-C16:1), encoded by k141_27_265. MetaNetX MNXR97097.
- 1,2-Diacyl-sn-glycerol (dioctadecanoyl, n-C18:0) + ATP -> ADP + H+ + 1,2-dioctadecanoyl-sn-glycerol 3-phosphate in the cytosol. Diacylglycerol kinase (n-C18:0), encoded by k141_27_265. MetaNetX MNXR97098.
- CTP + H+ + 1,2-dioctadecanoyl-sn-glycerol 3-phosphate -> CDP-1,2-dioctadecanoylglycerol + Diphosphate in the cytosol. CDP-diacylglycerol synthetase (n-C18:0) (EC 2.7.7.41), encoded by k141_25_148. MetaNetX MNXR97160.
- CDP-1,2-dioctadecanoylglycerol + Glycerol 3-phosphate -> CMP + H+ + Phosphatidylglycerophosphate (dioctadecanoyl, n-C18:0) in the cytosol. Phosphatidylglycerol synthase (n-C18:0) (EC 2.7.8.5), encoded by k141_28_176. MetaNetX MNXR102595.
- H2O + Phosphatidylglycerophosphate (dioctadecanoyl, n-C18:0) -> Phosphatidylglycerol (dioctadecanoyl, n-C18:0) + Phosphate in the cytosol. Phosphatidylglycerol phosphate phosphatase (n-C18:0) (EC 3.1.3.27), no gene assigned. MetaNetX MNXR102566.
- 1,2-Diacyl-sn-glycerol (dioctadec-11-enoyl, n-C18:1) + ATP -> ADP + H+ + 1,2-dioctadec-11-enoyl-sn-glycerol 3-phosphate in the cytosol. Diacylglycerol kinase (n-C18:1), encoded by k141_27_265. MetaNetX MNXR97100.
- CTP + H+ + 1,2-dioctadec-11-enoyl-sn-glycerol 3-phosphate -> CDP-1,2-dioctadec-11-enoylglycerol + Diphosphate in the cytosol. CDP-diacylglycerol synthetase (n-C18:1) (EC 2.7.7.41), encoded by k141_25_148. MetaNetX MNXR97161.
- CDP-1,2-dioctadec-11-enoylglycerol + Glycerol 3-phosphate -> CMP + H+ + Phosphatidylglycerophosphate (dioctadec-11-enoyl, n-C18:1) in the cytosol. Phosphatidylglycerol synthase (n-C18:1) (EC 2.7.8.5), encoded by k141_28_176. MetaNetX MNXR102596.
- H2O + Phosphatidylglycerophosphate (dioctadec-11-enoyl, n-C18:1) -> Phosphatidylglycerol (dioctadec-11-enoyl, n-C18:1) + Phosphate in the cytosol. Phosphatidylglycerol phosphate phosphatase (n-C18:1) (EC 3.1.3.27), no gene assigned. MetaNetX MNXR102567.
- Dihydroxyacetone phosphate + H+ + NADH <-> Glycerol 3-phosphate + NAD+ in the cytosol. Glycerol 3 phosphate dehydrogenase  NAD (EC 1.1.1.8, 1.1.1.94), encoded by k141_28_29. Rhea 11092, 11093; KEGG R00842; MetaNetX MNXR99876.
- Dodecanoyl-ACP (n-C12:0ACP) + Glycerol 3-phosphate -> 1-dodecanoyl-sn-glycerol 3-phosphate + Acyl carrier protein in the cytosol. Glycerol-3-phosphate acyltransferase (C12:0) (EC 2.3.1.15), encoded by k141_5_7 or k141_5_8. MetaNetX MNXR99854.
- Glycerol 3-phosphate + Cis-tetradec-7-enoyl-[acyl-carrier protein] (n-C14:1) -> 1-tetradec-7-enoyl-sn-glycerol 3-phosphate + Acyl carrier protein in the cytosol. Glycerol-3-phosphate acyltransferase (C14:1) (EC 2.3.1.15), encoded by k141_5_8. MetaNetX MNXR99856.
- Glycerol 3-phosphate + Cis-hexadec-9-enoyl-[acyl-carrier protein] (n-C16:1) -> 1-hexadec-9-enoyl-sn-glycerol 3-phosphate + Acyl carrier protein in the cytosol. Glycerol-3-phosphate acyltransferase (C16:1) (EC 2.3.1.15), encoded by k141_5_7 or k141_5_8. MetaNetX MNXR99859.
- 2-Acyl-sn-glycero-3-phosphoglycerol (n-C12:0) + H2O -> Dodecanoate (n-C12:0) + Glycerophosphoglycerol + H+ in the cytosol. Lysophospholipase L2 (2-acylglycerophosphoglycerol, n-C12:0), no gene assigned. MetaNetX MNXR101190.
- Glycerophosphoglycerol + H2O -> Glycerol 3-phosphate + Glycerol + H+ in the cytosol. Glycerophosphodiester phosphodiesterase (Glycerophosphoglycerol) (EC 3.1.4.46), no gene assigned. MetaNetX MNXR100413.
- H2O + 1,2-didodecanoyl-sn-glycerol 3-phosphate -> 1,2-Diacyl-sn-glycerol (didodecanoyl, n-C12:0) + Phosphate in the periplasm. Phosphatidate phosphatase (periplasmic, n-C12:0), no gene assigned. MetaNetX MNXR102347.
- H2O + Phosphatidylglycerophosphate (didodecanoyl, n-C12:0) -> Phosphatidylglycerol (didodecanoyl, n-C12:0) + Phosphate in the periplasm. Phosphatidylglycerol phosphate phosphatase (periplasm, n-C14:0) (EC 3.1.3.27), no gene assigned. MetaNetX MNXR102560.
- H2O + Phosphatidylglycerol (didodecanoyl, n-C12:0) -> 2-Acyl-sn-glycero-3-phosphoglycerol (n-C12:0) + Dodecanoate (n-C12:0) + H+ in the periplasm. Phospholipase A1 (phosphatidylglycerol, n-C12:0) (periplasm), no gene assigned. MetaNetX MNXR102981.
- H2O + Phosphatidylglycerophosphate (ditetradecanoyl, n-C14:0) -> Phosphatidylglycerol (ditetradecanoyl, n-C14:0) + Phosphate in the periplasm. Phosphatidylglycerol phosphate phosphatase (periplasm, n-C14:0), no gene assigned. MetaNetX MNXR102561.
- 2 Phosphatidylglycerol (ditetradecanoyl, n-C14:0) <-> Cardiolipin (tetratetradecanoyl, n-C14:0) + Glycerol in the periplasm. Cardiolipin synthase (periplasmic, n-C14:0), encoded by k141_21_2 or k141_21_4. MetaNetX MNXR96782.
- Cardiolipin (tetratetradecanoyl, n-C14:0) + H2O -> H+ + 1,2-ditetradecanoyl-sn-glycerol 3-phosphate + Phosphatidylglycerol (ditetradecanoyl, n-C14:0) in the periplasm. Cardiolipin hydrolase (periplasm, n-C14:0), no gene assigned. MetaNetX MNXR96775.
- H2O + 1,2-ditetradecanoyl-sn-glycerol 3-phosphate -> 1,2-Diacyl-sn-glycerol (ditetradecanoyl, n-C14:0) + Phosphate in the periplasm. Phosphatidate phosphatase (periplasmic, n-C14:0), no gene assigned. MetaNetX MNXR102348.
- 2 Phosphatidylglycerol (ditetradec-7-enoyl, n-C14:1) <-> Cardiolipin (tetratetradec-7-enoyl, n-C14:1) + Glycerol in the periplasm. Cardiolipin synthase (periplasmic, n-C14:1), encoded by k141_21_2 or k141_21_4. MetaNetX MNXR96783.
- Cardiolipin (tetratetradec-7-enoyl, n-C14:1) + H2O -> H+ + 1,2-ditetradec-7-enoyl-sn-glycerol 3-phosphate + Phosphatidylglycerol (ditetradec-7-enoyl, n-C14:1) in the periplasm. Cardiolipin hydrolase (periplasm, n-C14:1), no gene assigned. MetaNetX MNXR96776.
- H2O + 1,2-ditetradec-7-enoyl-sn-glycerol 3-phosphate -> 1-tetradec-7-enoyl-sn-glycerol 3-phosphate + H+ + Tetradecenoate (n-C14:1) in the periplasm. Phospholipase A2 (phosphatidate, n-C14:1) (periplasm) (EC 3.1.1.4), no gene assigned. MetaNetX MNXR102991.
- 1-tetradec-7-enoyl-sn-glycerol 3-phosphate + H2O -> Glycerol 3-phosphate + H+ + Tetradecenoate (n-C14:1) in the periplasm. Lysophospholipase L1 (2-acylglycerophosphotidate, n-C14:1) (periplasm) (EC 3.1.1.5), no gene assigned. MetaNetX MNXR101143.
- H2O + Phosphatidylglycerol (ditetradec-7-enoyl, n-C14:1) -> 2-Acyl-sn-glycero-3-phosphoglycerol (n-C14:1) + H+ + Tetradecenoate (n-C14:1) in the periplasm. Phospholipase A1 (phosphatidylglycerol, n-C14:1) (periplasm), no gene assigned. MetaNetX MNXR102983.
- 2 Phosphatidylglycerol (dihexadecanoyl, n-C16:0) <-> Cardiolipin (tetrahexadecanoyl, n-C16:0) + Glycerol in the periplasm. Cardiolipin synthase (periplasmic, n-C16:0), encoded by k141_21_2 or k141_21_4. MetaNetX MNXR96784.
- Cardiolipin (tetrahexadecanoyl, n-C16:0) + H2O -> H+ + 1,2-dihexadecanoyl-sn-glycerol 3-phosphate + Phosphatidylglycerol (dihexadecanoyl, n-C16:0) in the periplasm. Cardiolipin hydrolase (periplasm, n-C16:0), no gene assigned. MetaNetX MNXR96777.
- H2O + 1,2-dihexadecanoyl-sn-glycerol 3-phosphate -> 1,2-Diacyl-sn-glycerol (dihexadecanoyl, n-C16:0) + Phosphate in the periplasm. Phosphatidate phosphatase (periplasmic, n-C16:0) (EC 3.1.3.4), no gene assigned. MetaNetX MNXR102350.
- 2 Phosphatidylglycerol (dihexadec-9-enoyl, n-C16:1) <-> Cardiolipin (tetrahexadec-9-enoyl, n-C16:1) + Glycerol in the periplasm. Cardiolipin synthase (periplasmic, n-C16:1), encoded by k141_21_2 or k141_21_4. MetaNetX MNXR96786.
- Cardiolipin (tetrahexadec-9-enoyl, n-C16:1) + H2O -> H+ + 1,2-dihexadec-9-enoyl-sn-glycerol 3-phosphate + Phosphatidylglycerol (dihexadec-9-enoyl, n-C16:1) in the periplasm. Cardiolipin hydrolase (periplasm, n-C16:1), no gene assigned. MetaNetX MNXR96778.
- H2O + 1,2-dihexadec-9-enoyl-sn-glycerol 3-phosphate -> 1,2-Diacyl-sn-glycerol (dihexadec-9-enoyl, n-C16:1) + Phosphate in the periplasm. Phosphatidate phosphatase (periplasmic, n-C16:1), no gene assigned. MetaNetX MNXR102353.
- H2O + 1,2-dihexadec-9-enoyl-sn-glycerol 3-phosphate -> 1-hexadec-9-enoyl-sn-glycerol 3-phosphate + H+ + Hexadecenoate (n-C16:1) in the periplasm. Phospholipase A2 (phosphatidate, n-C16:1) (periplasm), no gene assigned. MetaNetX MNXR102993.
- 1-hexadec-9-enoyl-sn-glycerol 3-phosphate + H2O -> Glycerol 3-phosphate + H+ + Hexadecenoate (n-C16:1) in the periplasm. Lysophospholipase L1 (2-acylglycerophosphotidate, n-C16:1) (periplasm), no gene assigned. MetaNetX MNXR101145.
- 2 Phosphatidylglycerol (dioctadecanoyl, n-C18:0) <-> Cardiolipin (tetraoctadecanoyl, n-C18:0) + Glycerol in the periplasm. Cardiolipin synthase (periplasmic, n-C18:0), encoded by k141_21_2 or k141_21_4. MetaNetX MNXR96787.
- Cardiolipin (tetraoctadecanoyl, n-C18:0) + H2O -> H+ + 1,2-dioctadecanoyl-sn-glycerol 3-phosphate + Phosphatidylglycerol (dioctadecanoyl, n-C18:0) in the periplasm. Cardiolipin hydrolase (periplasm, n-C18:0), no gene assigned. MetaNetX MNXR96779.
- H2O + 1,2-dioctadecanoyl-sn-glycerol 3-phosphate -> 1,2-Diacyl-sn-glycerol (dioctadecanoyl, n-C18:0) + Phosphate in the periplasm. Phosphatidate phosphatase (periplasmic, n-C18:0), no gene assigned. MetaNetX MNXR102354.
- 2 Phosphatidylglycerol (dioctadec-11-enoyl, n-C18:1) <-> Cardiolipin (tetraoctadec-11-enoyl, n-C18:1) + Glycerol in the periplasm. Cardiolipin synthase (periplasmic, n-C18:1), encoded by k141_21_2 or k141_21_4. MetaNetX MNXR96788.
- Cardiolipin (tetraoctadec-11-enoyl, n-C18:1) + H2O -> H+ + 1,2-dioctadec-11-enoyl-sn-glycerol 3-phosphate + Phosphatidylglycerol (dioctadec-11-enoyl, n-C18:1) in the periplasm. Cardiolipin hydrolase (periplasm, n-C18:1), no gene assigned. MetaNetX MNXR96780.
- H2O + 1,2-dioctadec-11-enoyl-sn-glycerol 3-phosphate -> 1,2-Diacyl-sn-glycerol (dioctadec-11-enoyl, n-C18:1) + Phosphate in the periplasm. Phosphatidate phosphatase (periplasmic, n-C18:1), no gene assigned. MetaNetX MNXR102356.
- H2O + Phosphatidylglycerophosphate (ditetradec-7-enoyl, n-C14:1) -> Phosphatidylglycerol (ditetradec-7-enoyl, n-C14:1) + Phosphate in the periplasm. Phosphatidylglycerol phosphate phosphatase (periplasm, n-C14:1), no gene assigned. MetaNetX MNXR102562.
- H2O + Phosphatidylglycerophosphate (dihexadecanoyl, n-C16:0) -> Phosphatidylglycerol (dihexadecanoyl, n-C16:0) + Phosphate in the periplasm. Phosphatidylglycerol phosphate phosphatase (periplasm, n-C16:0) (EC 3.1.3.27), no gene assigned. MetaNetX MNXR102563.
- H2O + Phosphatidylglycerophosphate (dihexadec-9-enoyl, n-C16:1) -> Phosphatidylglycerol (dihexadec-9-enoyl, n-C16:1) + Phosphate in the periplasm. Phosphatidylglycerol phosphate phosphatase (periplasm, n-C16:1) (EC 3.1.3.27), no gene assigned. MetaNetX MNXR102565.
- H2O + Phosphatidylglycerophosphate (dioctadecanoyl, n-C18:0) -> Phosphatidylglycerol (dioctadecanoyl, n-C18:0) + Phosphate in the periplasm. Phosphatidylglycerol phosphate phosphatase (periplasm, n-C18:0) (EC 3.1.3.27), no gene assigned. MetaNetX MNXR102566.
- H2O + Phosphatidylglycerophosphate (dioctadec-11-enoyl, n-C18:1) -> Phosphatidylglycerol (dioctadec-11-enoyl, n-C18:1) + Phosphate in the periplasm. Phosphatidylglycerol phosphate phosphatase (periplasm, n-C18:1) (EC 3.1.3.27), no gene assigned. MetaNetX MNXR102567.
- H2O + Phosphatidylethanolamine (didodecanoyl, n-C12:0) -> 2-Acyl-sn-glycero-3-phosphoethanolamine (n-C12:0) + Dodecanoate (n-C12:0) + H+ in the periplasm. Phospholipase A1 (phosphatidylethanolamine, n-C12:0) (periplasm), no gene assigned. MetaNetX MNXR102974.
- H2O + Phosphatidylethanolamine (ditetradecanoyl, n-C14:0) -> 2-Acyl-sn-glycero-3-phosphoethanolamine (n-C14:0) + H+ + Tetradecanoate (n-C14:0) in the periplasm. Phospholipase A1 (phosphatidylethanolamine, n-C14:0) (periplasm), no gene assigned. MetaNetX MNXR102975.
- H2O + Phosphatidylethanolamine (ditetradec-7-enoyl, n-C14:1) -> 2-Acyl-sn-glycero-3-phosphoethanolamine (n-C14:1) + H+ + Tetradecenoate (n-C14:1) in the periplasm. Phospholipase A1 (phosphatidylethanolamine, n-C14:1) (periplasm), no gene assigned. MetaNetX MNXR102976.
- H2O + Phosphatidylethanolamine (dihexadecanoyl, n-C16:0) -> 2-Acyl-sn-glycero-3-phosphoethanolamine (n-C16:0) + H+ + Hexadecanoate (n-C16:0) in the periplasm. Phospholipase A1 (phosphatidylethanolamine, n-C16:0) (periplasm) (EC 3.1.1.32), no gene assigned. MetaNetX MNXR102977.
- H2O + Phosphatidylethanolamine (dihexadec-9enoyl, n-C16:1) -> 2-Acyl-sn-glycero-3-phosphoethanolamine (n-C16:1) + H+ + Hexadecenoate (n-C16:1) in the periplasm. Phospholipase A1 (phosphatidylethanolamine, n-C16:1) (periplasm), no gene assigned. MetaNetX MNXR102978.
- H2O + Phosphatidylethanolamine (dioctadecanoyl, n-C18:0) -> 2-Acyl-sn-glycero-3-phosphoethanolamine (n-C18:0) + H+ + Octadecanoate (n-C18:0) in the periplasm. Phospholipase A1 (phosphatidylethanolamine, n-C18:0) (periplasm) (EC 3.1.1.32), no gene assigned. MetaNetX MNXR102979.
- H2O + Phosphatidylethanolamine (dioctadec-11-enoyl, n-C18:1) -> 2-Acyl-sn-glycero-3-phosphoethanolamine (n-C18:1) + H+ + Octadecenoate (n-C18:1) in the periplasm. Phospholipase A1 (phosphatidylethanolamine, n-C18:1) (periplasm), no gene assigned. MetaNetX MNXR102980.
- H2O + 1,2-didodecanoyl-sn-glycerol 3-phosphate -> 1-dodecanoyl-sn-glycerol 3-phosphate + Dodecanoate (n-C12:0) + H+ in the periplasm. Phospholipase A2 (phosphatidate, n-C12:0) (periplasm) (EC 3.1.1.4), no gene assigned. MetaNetX MNXR102989.
- 1-dodecanoyl-sn-glycerol 3-phosphate + H2O -> Dodecanoate (n-C12:0) + Glycerol 3-phosphate + H+ in the periplasm. Lysophospholipase L1 (2-acylglycerophosphotidate, n-C12:0) (periplasm) (EC 3.1.1.5), no gene assigned. MetaNetX MNXR101141.